One subsystem of nanno_CCMP537_no_underscores (svooss/iSO1949_N_oceanica-GEM), a genome-scale metabolic model of an organism or community that the file does not name: 4 reactions and 3 genes.

1. Superoxide dismutase, EC 1.15.1.1
   Hydrogen peroxide + O2 -> 2 H+ + 2 Superoxide anion  (cytoplasm)
   Genes: evm.model.NODE_6804_length_5798_cov_32.293205.2 or evm.model.NODE_147_length_78878_cov_27.800312.17 or NSV4U006911.m.24927

2. Nitrite reductase (NADH)
   H2O + 3 NAD+ + Ammonium hydroxide -> 4 H+ + 3 NADH + Nitrite  (cytoplasm)

3. Nitrite reductase (NADPH), EC 1.7.1.4
   H2O + 3 NADP+ + Ammonium hydroxide -> 4 H+ + 3 NADPH + Nitrite  (cytoplasm)

4. 5 formethyltetrahydrofolate cyclo ligase, EC 6.3.3.2
   ADP + 5,10-Methenyltetrahydrofolate + Phosphate -> 5-Formyltetrahydrofolate + ATP + H+  (cytoplasm)

Genes: evm.model.NODE_6804_length_5798_cov_32.293205.2, evm.model.NODE_147_length_78878_cov_27.800312.17, NSV4U006911.m.24927

Subsystem: Cofactor Metabolism